L-glutamate degradation V (via hydroxyglutarate) in an organism or community that the file does not name
Subsystem of SRR22360839_bin.3 (ParkinsonLab/Chicken_microbiome), a genome-scale metabolic model of an organism or community that the file does not name. It holds 3 reactions and 3 genes.

1. Butanoyl-CoA:acetate CoA-transferase (rxn00875_c0), EC 2.8.3.8
   Butyryl-CoA + Acetate ⇌ Acetyl-CoA + Butyrate  (cytosol)
   Genes: k141_64224_1749_469
   KEGG R01179; MetaNetX MNXR106854

2. Acetyl-CoA:acetyl-CoA C-acetyltransferase (rxn00178_c0), EC 2.3.1.16, 2.3.1.9
   2 Acetyl-CoA ⇌ CoA + Acetoacetyl-CoA  (cytosol)
   Genes: k141_100792_1426_257
   KEGG R00238; MetaNetX MNXR95194

3. butanoyl-CoA:acetyl-CoA C-butanoyltransferase (rxn00874_c0), EC 2.3.1.9, 2.3.1.16
   Acetyl-CoA + Butyryl-CoA ⇌ CoA + 3-Oxohexanoyl-CoA  (cytosol)
   Genes: k141_100792_1423_263
   KEGG R01177; MetaNetX MNXR95196

Genes: k141_100792_1426_257, k141_100792_1423_263, k141_64224_1749_469